One subsystem of AGORA 1.03 Propionibacterium avidum 44067, a genome-scale metabolic model of Propionibacterium avidum 44067: 10 reactions and 11 genes.

1. glutamate-1-semialdehyde aminotransferase, EC 5.4.3.8
   L-Glutamate 1-semialdehyde ⇌ 5-Amino-4-oxopentanoate  (cytosol)
   Genes: g.30858.CDS.1007

2. Porphobilinogen Synthase, EC 4.2.1.24
   2 5-Amino-4-oxopentanoate → 2 Water + proton + Porphobilinogen  (cytosol)
   Genes: g.30858.CDS.1868

3. Hydroxymethylbilane Synthase, EC 2.5.1.61, 4.3.1.8
   Water + 4 Porphobilinogen → Hydroxymethylbilane + 4 Ammonium  (cytosol)
   Genes: g.30858.CDS.1660

4. Uroporphyrinogen-Iii Synthase, EC 4.2.1.75
   Hydroxymethylbilane → Water + Uroporphyrinogen III  (cytosol)
   Genes: g.30858.CDS.1412 or g.30858.CDS.1526

5. Uroporphyrinogen Decarboxylase (Uroporphyrinogen Iii), EC 4.1.1.37
   4 proton + Uroporphyrinogen III → 4 carbon dioxide + Coproporphyrinogen III  (cytosol)
   Genes: g.30858.CDS.1492

6. Coproporphyrinogen Oxidase (O2 Required), EC 1.3.3.3
   Coproporphyrinogen III + 2 proton + O2 → 2 carbon dioxide + 2 Water + Protoporphyrinogen IX  (cytosol)
   Genes: g.30858.CDS.1785

7. protoporphyrin hydrolase
   3 O2 + 2 Protoporphyrinogen IX → 6 Water + 2 Protoporphyrin  (cytosol)
   Genes: g.30858.CDS.1543 or g.30858.CDS.923

8. Ferrochelatase, Cytosol
   Fe2+ + Protoporphyrin → 2 proton + Protoheme  (cytosol)
   Genes: g.30858.CDS.1717

9. Heme O synthase, EC 2.5.1.-
   Farnesyl diphosphate + Water + Protoheme → Heme O + Diphosphate  (cytosol)
   Genes: g.30858.CDS.678

10. uroporphyrinogen decarboxylase (uroporphyrinogen I)
   UroporphyrinogenI + 4 proton → 4 carbon dioxide + Coproporphyrinogen I  (cytosol)
   Genes: g.30858.CDS.1492

Genes: g.30858.CDS.1785, g.30858.CDS.1717, g.30858.CDS.1007, g.30858.CDS.678, g.30858.CDS.1660, g.30858.CDS.1868, g.30858.CDS.1543, g.30858.CDS.923, g.30858.CDS.1412, g.30858.CDS.1526, g.30858.CDS.1492

Subsystem: Heme synthesis